Organism: Mus musculus
Category: Metabolic
Propagated by homology from PW040012

## Reactions among these elements
1. Dihydroxyacetone phosphate + NADH => Glycerol 3-phosphate + NAD; catalysed by Glycerol-3-phosphate dehydrogenase [NAD(+)], cytoplasmic (Gpd1)
2. Anteisopentacosanoyl-CoA + Glycerol 3-phosphate => Coenzyme A + LysoPA(a-25:0/0:0); catalysed by Glycerol-3-phosphate acyltransferase (Gpam)
3. LysoPA(a-25:0/0:0) + Octanoyl-CoA => Coenzyme A + PA(a-25:0/8:0); catalysed by 1-Acyl-sn-glycerol-3-phosphate acyltransferase
4. PA(a-25:0/8:0) + Water => DG(a-25:0/8:0/0:0) + Phosphate; catalysed by Phosphatidate phosphatase
5. DG(a-25:0/8:0/0:0) + Isoeicosanoyl-CoA => TG(a-25:0/8:0/i-20:0) + Coenzyme A; catalysed by Diacylglycerol O-acyltransferase

## Proteins
Glycerol-3-phosphate dehydrogenase [NAD(+)], cytoplasmic (Gpd1, P13707)

## Metabolites
Anteisopentacosanoyl-CoA; Coenzyme A; DG(a-25:0/8:0/0:0); Dihydroxyacetone phosphate; Glycerol 3-phosphate; Hydrogen Ion; Isoeicosanoyl-CoA; LysoPA(a-25:0/0:0); NAD; NADH; Octanoyl-CoA; PA(a-25:0/8:0); Phosphate; TG(a-25:0/8:0/i-20:0); Water

## Summary
A triglyceride (TG, triacylglycerol, TAG, or triacylglyceride) is an ester derived from glycerol and three fatty acids. Triglycerides are the main constituents of body fat in humans and other animals, as well as vegetable fat. They are also present in the blood to enable the bidirectional transference of adipose fat and blood glucose from the liver, and are a major component of human skin oils. (Wikipedia) De novo biosynthesis of triglycerides is also known as the phosphatidic acid pathway, and it is mainly associated with the liver and adipose tissue. All membrane-localized enzymes are coloured dark green in the image. First, dihydroxyacetone phosphate (or glycerone phosphate) from glycolysis is used by the cytosolic enzyme glycerol-3-phosphate dehydrogenase [NAD(+)] to synthesize sn-glycerol 3-phosphate. Second, the mitochondrial outer membrane enzyme glycerol-3-phosphate acyltransferase esterifies an acyl-group to the sn-1 position of sn-glycerol 3-phosphate to form 1-acyl-sn-glycerol 3-phosphate (lysophosphatidic acid or LPA). The next three steps are localized to the endoplasmic reticulum membrane. The enzyme 1-acyl-sn-glycerol-3-phosphate acyltransferase converts LPA into phosphatidic acid (1,2-diacyl-sn-glycerol 3-phosphate) by esterifying an acyl-group to the sn-2 position of the glycerol backbone. Next, magnesium-dependent phosphatidate phosphatase catalyzes the conversion of phosphatidic acid into diacylglycerol. Last, the enzyme diacylglycerol O-acyltransferase synthesizes triacylglycerol from diacylglycerol and a fatty acyl-CoA.

Pathway: De Novo Triacylglycerol Biosynthesis TG(a-25:0/8:0/i-20:0) (PW148632)